# Glycerolipid metabolism - Polynucleobacter sp. SHI8
KEGG pathway poln00561
Organism: Polynucleobacter sp. SHI8 (Prokaryotes > Bacteria > Betaproteobacteria > Polynucleobacter)
Projected from a reference pathway through KEGG orthologs, so not all of it need apply to this organism.
Only part of this genome's gene assignments is listed here.
Class: Metabolism > Lipid metabolism

Reactions
* Acyl phosphate + sn-Glycerol 3-phosphate => 1-Acyl-sn-glycerol 3-phosphate. Acyl phosphate + sn-Glycerol 3-phosphate <=> 1-Acyl-sn-glycerol 3-phosphate + Orthophosphate (R12241, EC 2.3.1.275). Catalysed by acyl phosphate:glycerol-3-phosphate acyltransferase: plsY (PSHI8_03470).
* D-Glycerate => 2-Phospho-D-glycerate. D-Glycerate + ATP <=> 2-Phospho-D-glycerate + ADP (R08572, EC 2.7.1.165). Catalysed by glycerate 2-kinase: PSHI8_21830.
* Acyl-[acyl-carrier protein] => Acyl phosphate. Acyl-[acyl-carrier protein] + Orthophosphate <=> Acyl phosphate + Acyl-carrier protein (R12240, EC 2.3.1.274). Catalysed by phosphate acyltransferase: plsX (PSHI8_14470).
